# 2-Oxocarboxylic acid metabolism - Gordonibacter pamelaeae
KEGG pathway gpa01210
Organism: Gordonibacter pamelaeae (Prokaryotes > Bacteria > Actinomycetota > Gordonibacter)
Derived from the reference map by orthology, which does not show that the pathway is active here.
Class: Pathway map

2-Oxocarboxylic acids, also called 2-oxo acids and alpha-keto acids, are the most elementary set of metabolites that includes pyruvate (2-oxopropanoate), 2-oxobutanoate, oxaloacetate (2-oxosuccinate) and 2-oxoglutarate. This diagram illustrates the architecture of chain extension and modification reaction modules for 2-oxocarboxylic acids. The chain extension module RM001 is a tricarboxylic pathway where acetyl-CoA derived carbon is used to extend the chain length by one. The chain modification modules RM002 (including RM032) and RM033, together with a reductive amination step (RC00006 or RC00036), generate basic and branched-chain amino acids, respectively. The modification module RM030 is used in the biosynthesis of glucosinolates, a class of plant secondary metabolites, for conversion to oxime followed by addition of thio-glucose moiety. Furthermore, the chain extension from 2-oxoadipate to 2-oxosuberate is followed by coenzyme B biosynthesis in methonogenic archaea.

[Citrate cycle, first carbon oxidation, oxaloacetate => 2-oxoglutarate (module M00010, complete in this genome)]
1. Oxaloacetate + Acetyl-CoA => Citrate. Citrate + CoA <=> Acetyl-CoA + H2O + Oxaloacetate (R00351, EC 2.3.3.1, 2.3.3.5). Catalysed by citrate synthase: GPA_12090.
2. Citrate => Isocitrate. Citrate <=> cis-Aconitate + H2O (R01325, EC 4.2.1.3). Catalysed by aconitate hydratase: GPA_30180. Then: Isocitrate <=> cis-Aconitate + H2O (R01900, EC 4.2.1.3). Catalysed by aconitate hydratase: GPA_30180. Alternatively: Citrate <=> Isocitrate (R01324, EC 4.2.1.3). Catalysed by aconitate hydratase: GPA_30180.
3. Isocitrate => 2-Oxoglutarate. Isocitrate + NADP+ <=> Oxalosuccinate + NADPH + H+ (R01899, EC 1.1.1.42). Catalysed by isocitrate dehydrogenase: GPA_30360. Then: Oxalosuccinate <=> 2-Oxoglutarate + CO2 (R00268, EC 1.1.1.42). Catalysed by isocitrate dehydrogenase: GPA_30360. Alternatively: Isocitrate + NADP+ <=> 2-Oxoglutarate + CO2 + NADPH + H+ (R00267, EC 1.1.1.42). Catalysed by isocitrate dehydrogenase: GPA_30360.

[Leucine biosynthesis, 2-oxoisovalerate => 2-oxoisocaproate (module M00432, partly present)]
1. 3-Methyl-2-oxobutanoic acid + Acetyl-CoA => alpha-Isopropylmalate. alpha-Isopropylmalate + CoA <=> Acetyl-CoA + 3-Methyl-2-oxobutanoic acid + H2O (R01213, EC 2.3.3.13). Catalysed by 2-isopropylmalate synthase: GPA_02180, GPA_10710.
2. alpha-Isopropylmalate => (2R,3S)-3-Isopropylmalate. alpha-Isopropylmalate <=> 2-Isopropylmaleate + H2O (R03968, EC 4.2.1.33). Catalysed by 3-isopropylmalate/(R)-2-methylmalate dehydratase large subunit: GPA_09760; 3-isopropylmalate/(R)-2-methylmalate dehydratase small subunit: GPA_09750. Then: (2R,3S)-3-Isopropylmalate <=> 2-Isopropylmaleate + H2O (R04001, EC 4.2.1.33). Catalysed by 3-isopropylmalate/(R)-2-methylmalate dehydratase large subunit: GPA_09760; 3-isopropylmalate/(R)-2-methylmalate dehydratase small subunit: GPA_09750.
3. (2R,3S)-3-Isopropylmalate => 4-Methyl-2-oxopentanoate. Reaction R04426 then R01652. No gene is listed for this step.

[Further reactions]
  Pyruvate => (S)-2-Acetolactate. (S)-2-Acetolactate + CO2 <=> 2 Pyruvate (R00226, EC 2.2.1.6). Catalysed by acetolactate synthase I/III small subunit: GPA_02220.
  3-Methyl-2-oxobutanoic acid <=> L-Valine. L-Valine + 2-Oxoglutarate <=> 3-Methyl-2-oxobutanoic acid + L-Glutamate (R01214, EC 2.6.1.42). Catalysed by branched-chain amino acid aminotransferase: GPA_10720.
  2-Oxobutanoate => (S)-2-Aceto-2-hydroxybutanoate. Pyruvate + 2-Oxobutanoate <=> (S)-2-Aceto-2-hydroxybutanoate + CO2 (R08648, EC 2.2.1.6). Catalysed by acetolactate synthase I/III small subunit: GPA_02220.
  (S)-3-Methyl-2-oxopentanoic acid <=> L-Isoleucine. L-Isoleucine + 2-Oxoglutarate <=> (S)-3-Methyl-2-oxopentanoic acid + L-Glutamate (R02199, EC 2.6.1.42). Catalysed by branched-chain amino acid aminotransferase: GPA_10720.
  N-Acetyl-L-glutamate => N-Acetyl-L-glutamate 5-phosphate. ATP + N-Acetyl-L-glutamate <=> ADP + N-Acetyl-L-glutamate 5-phosphate (R02649, EC 2.7.2.8). Catalysed by acetylglutamate kinase: GPA_00990.
  (R)-2-Methylmalate => 2-Methylmaleate. (R)-2-Methylmalate <=> 2-Methylmaleate + H2O (R03896, EC 4.2.1.35). Catalysed by 3-isopropylmalate/(R)-2-methylmalate dehydratase large subunit: GPA_09760; 3-isopropylmalate/(R)-2-methylmalate dehydratase small subunit: GPA_09750.
  2-Methylmaleate => D-erythro-3-Methylmalate. 2-Methylmaleate + H2O <=> D-erythro-3-Methylmalate (R03898, EC 4.2.1.35). Catalysed by 3-isopropylmalate/(R)-2-methylmalate dehydratase large subunit: GPA_09760; 3-isopropylmalate/(R)-2-methylmalate dehydratase small subunit: GPA_09750.
  L-Aspartate => 4-Phospho-L-aspartate. ATP + L-Aspartate <=> ADP + 4-Phospho-L-aspartate (R00480, EC 2.7.2.4). Catalysed by aspartate kinase: GPA_09120.
  4-Phospho-L-aspartate => L-Aspartate 4-semialdehyde. L-Aspartate 4-semialdehyde + Orthophosphate + NADP+ <=> 4-Phospho-L-aspartate + NADPH + H+ (R02291, EC 1.2.1.11). Catalysed by aspartate-semialdehyde dehydrogenase: GPA_09110.
  Links 2-Oxoglutarate + L-Phenylalanine and L-Glutamate + Phenylpyruvate. L-Phenylalanine + 2-Oxoglutarate <=> Phenylpyruvate + L-Glutamate (R00694, EC 2.6.1.1). Catalysed by aspartate aminotransferase: GPA_25850.
  Links 2-Oxoglutarate + L-Tyrosine and L-Glutamate + 3-(4-Hydroxyphenyl)pyruvate. L-Tyrosine + 2-Oxoglutarate <=> 3-(4-Hydroxyphenyl)pyruvate + L-Glutamate (R00734, EC 2.6.1.1). Catalysed by aspartate aminotransferase: GPA_25850.
  2-Oxoglutarate => Succinyl-CoA. 2 Reduced ferredoxin + Succinyl-CoA + CO2 + 2 H+ <=> 2 Oxidized ferredoxin + 2-Oxoglutarate + CoA (R01197, EC 1.2.7.11, 1.2.7.3). Catalysed by 2-oxoglutarate/2-oxoacid ferredoxin oxidoreductase subunit beta: GPA_28800; 2-oxoglutarate ferredoxin oxidoreductase subunit delta: GPA_28830; 2-oxoglutarate ferredoxin oxidoreductase subunit gamma: GPA_28790.
  2-Oxoadipate <=> L-2-Aminoadipate. L-2-Aminoadipate + 2-Oxoglutarate <=> 2-Oxoadipate + L-Glutamate (R01939, EC 2.6.1.39). Catalysed by 2-aminoadipate transaminase: GPA_11850.
  Pyruvate => Acetyl-CoA. 2 Reduced ferredoxin + Acetyl-CoA + CO2 + 2 H+ <=> 2 Oxidized ferredoxin + Pyruvate + CoA (R01196, EC 1.2.7.1, 1.2.7.11). Catalysed by pyruvate ferredoxin oxidoreductase alpha subunit: GPA_10320; pyruvate ferredoxin oxidoreductase beta subunit: GPA_10310; pyruvate ferredoxin oxidoreductase gamma subunit: GPA_10330; 2-oxoglutarate/2-oxoacid ferredoxin oxidoreductase subunit beta: GPA_28800; pyruvate-ferredoxin/flavodoxin oxidoreductase: GPA_21630.
  Pyruvate => Acetyl-CoA. Pyruvate + CoA + Oxidized flavodoxin <=> Acetyl-CoA + CO2 + Reduced flavodoxin (R10866, EC 1.2.8.1). Catalysed by pyruvate-ferredoxin/flavodoxin oxidoreductase: GPA_21630.
  2-Oxobutanoate => Propanoyl-CoA. 2 Oxidized ferredoxin + 2-Oxobutanoate + CoA <=> 2 Reduced ferredoxin + Propanoyl-CoA + CO2 + 2 H+ (R01199, EC 1.2.7.1). Catalysed by pyruvate ferredoxin oxidoreductase alpha subunit: GPA_10320; pyruvate ferredoxin oxidoreductase beta subunit: GPA_10310; pyruvate ferredoxin oxidoreductase gamma subunit: GPA_10330.
  2-Oxobutanoate <=> (S)-2-Aminobutanoate. (S)-2-Aminobutanoate + 2-Oxoglutarate <=> 2-Oxobutanoate + L-Glutamate (R10991, EC 2.6.1.42). Catalysed by branched-chain amino acid aminotransferase: GPA_10720.
  Oxaloacetate <=> L-Aspartate. L-Aspartate + 2-Oxoglutarate <=> Oxaloacetate + L-Glutamate (R00355, EC 2.6.1.1). Catalysed by aspartate aminotransferase: GPA_25850.
  alpha-Isopropylmalate => (2R,3S)-3-Isopropylmalate. (2R,3S)-3-Isopropylmalate <=> alpha-Isopropylmalate (R10170, EC 4.2.1.33). Catalysed by 3-isopropylmalate/(R)-2-methylmalate dehydratase large subunit: GPA_09760; 3-isopropylmalate/(R)-2-methylmalate dehydratase small subunit: GPA_09750.
  4-Methyl-2-oxopentanoate <=> L-Leucine. L-Leucine + 2-Oxoglutarate <=> 4-Methyl-2-oxopentanoate + L-Glutamate (R01090, EC 2.6.1.42). Catalysed by branched-chain amino acid aminotransferase: GPA_10720.
  L-Alanine <=> Pyruvate. L-Alanine + Glyoxylate <=> Pyruvate + Glycine (R00369, EC 2.6.1.-). Catalysed by 2-aminoadipate transaminase: GPA_11850.
  2-(2'-Methylthio)ethylmalic acid <=> 3-(2'-Methylthio)ethylmalic acid (R08620, EC 4.2.1.170). Catalysed by 3-isopropylmalate/(R)-2-methylmalate dehydratase large subunit: GPA_09760.
  Links 2-Oxo-5-methylthiopentanoic acid and Homomethionine. 2-Oxo-5-methylthiopentanoic acid + L-Amino acid <=> Homomethionine + 2-Oxo acid (R08622, EC 2.6.1.-). Catalysed by branched-chain amino acid aminotransferase: GPA_10720.
  2-(3'-Methylthio)propylmalic acid <=> 3-(3'-Methylthio)propylmalic acid (R08624, EC 4.2.1.170). Catalysed by 3-isopropylmalate/(R)-2-methylmalate dehydratase large subunit: GPA_09760.
  Links 2-Oxo-6-methylthiohexanoic acid and Dihomomethionine. 2-Oxo-6-methylthiohexanoic acid + L-Amino acid <=> Dihomomethionine + 2-Oxo acid (R08626, EC 2.6.1.-). Catalysed by branched-chain amino acid aminotransferase: GPA_10720.
  2-(4'-Methylthio)butylmalic acid <=> 3-(4'-Methylthio)butylmalic acid (R08628, EC 4.2.1.170). Catalysed by 3-isopropylmalate/(R)-2-methylmalate dehydratase large subunit: GPA_09760.
  2-(5'-Methylthio)pentylmalic acid <=> 3-(5'-Methylthio)pentylmalic acid (R08634, EC 4.2.1.170). Catalysed by 3-isopropylmalate/(R)-2-methylmalate dehydratase large subunit: GPA_09760.
  2-(6'-Methylthio)hexylmalic acid <=> 3-(6'-Methylthio)hexylmalic acid (R08641, EC 4.2.1.170). Catalysed by 3-isopropylmalate/(R)-2-methylmalate dehydratase large subunit: GPA_09760.
  2-(7'-Methylthio)heptylmalic acid <=> 3-(7'-Methylthio)heptylmalic acid (R08645, EC 4.2.1.170). Catalysed by 3-isopropylmalate/(R)-2-methylmalate dehydratase large subunit: GPA_09760.

[Modules complete in this genome]
  Citrate cycle, first carbon oxidation, oxaloacetate => 2-oxoglutarate (M00010)
  Pyruvate oxidation, pyruvate => acetyl-CoA (M00307)

[Related pathways]
  Citrate cycle (TCA cycle); Arginine biosynthesis; Alanine, aspartate and glutamate metabolism; Glycine, serine and threonine metabolism; Cysteine and methionine metabolism; Valine, leucine and isoleucine biosynthesis; Lysine biosynthesis; Pyruvate metabolism; Propanoate metabolism; Methane metabolism
